Pathway: Glycerolipid metabolism - Stenotrophomonas sp. 169
KEGG pathway steq00561
Organism: Stenotrophomonas sp. 169 (Prokaryotes > Bacteria > other Gammaproteobacteria > Stenotrophomonas)
Genes are placed on KEGG's reference pathway by orthology. The organism may not use every step.
Only part of this genome's gene assignments is listed here.
Class: Metabolism > Lipid metabolism

Reactions:
  sn-Glycerol 3-phosphate => 1-Acyl-sn-glycerol 3-phosphate. sn-Glycerol 3-phosphate + Acyl-CoA <=> 1-Acyl-sn-glycerol 3-phosphate + CoA (R00851, EC 2.3.1.15). Catalysed by glycerol-3-phosphate O-acyltransferase: plsB (ICJ04_00360).
  Glycerol => sn-Glycerol 3-phosphate. ATP + Glycerol <=> ADP + sn-Glycerol 3-phosphate (R00847, EC 2.7.1.30). Catalysed by glycerol kinase: glpK (ICJ04_15540).
  1,2-Diacyl-sn-glycerol => Phosphatidate. ATP + 1,2-Diacyl-sn-glycerol <=> ADP + Phosphatidate (R02240, EC 2.7.1.107). Catalysed by diacylglycerol kinase (ATP): ICJ04_03160.
  D-Glycerate => 3-Phospho-D-glycerate. ATP + D-Glycerate <=> ADP + 3-Phospho-D-glycerate (R01514, EC 2.7.1.31). Catalysed by D-glycerate 3-kinase: ICJ04_13020.
  Glycerol <=> D-Glyceraldehyde. Glycerol + NADP+ <=> D-Glyceraldehyde + NADPH + H+ (R01041, EC 1.1.1.2). Catalysed by alcohol dehydrogenase (NADP+): ICJ04_03610.
